De Novo Triacylglycerol Biosynthesis TG(21:0/i-21:0/i-24:0) (SMP0109756, PW110799)

Organism: Bos taurus
Category: Metabolic

Description
A triglyceride (TG, triacylglycerol, TAG, or triacylglyceride) is an ester derived from glycerol and three fatty acids. Triglycerides are the main constituents of body fat in humans and other animals, as well as vegetable fat. They are also present in the blood to enable the bidirectional transference of adipose fat and blood glucose from the liver, and are a major component of human skin oils (Wikipedia). De novo biosynthesis of triglycerides is also known as the phosphatidic acid pathway, and it is mainly associated with the liver and adipose tissue. All membrane-localized enzymes are coloured dark green in the image. First, dihydroxyacetone phosphate (or glycerone phosphate) from glycolysis is used by the cytosolic enzyme glycerol-3-phosphate dehydrogenase [NAD(+)] to synthesize sn-glycerol 3-phosphate. Second, the mitochondrial outer membrane enzyme glycerol-3-phosphate acyltransferase esterifies an acyl-group to the sn-1 position of sn-glycerol 3-phosphate to form 1-acyl-sn-glycerol 3-phosphate (lysophosphatidic acid or LPA). The next three steps are localized to the endoplasmic reticulum membrane. The enzyme 1-acyl-sn-glycerol-3-phosphate acyltransferase converts LPA into phosphatidic acid (1,2-diacyl-sn-glycerol 3-phosphate) by esterifying an acyl-group to the sn-2 position of the glycerol backbone. Next, magnesium-dependent phosphatidate phosphatase catalyzes the conversion of phosphatidic acid into diacylglycerol. Last, the enzyme diacylglycerol O-acyltransferase synthesizes triacylglycerol from diacylglycerol and a fatty acyl-CoA.

Reactions
1. NADH + Dihydroxyacetone phosphate + Hydrogen Ion => NAD + Glycerol 3-phosphate; catalyst: Glycerol-3-phosphate dehydrogenase [NAD(+)], cytoplasmic (GPD1)
2. Heneicosanoyl-CoA + Glycerol 3-phosphate => Coenzyme A + LPA(21:0/0:0); catalyst: Dihydroxyacetone phosphate acyltransferase (GNPAT)
3. Transport: LPA(21:0/0:0) [Mitochondrial Outer Membrane] => LPA(21:0/0:0) [Endoplasmic Reticulum Membrane]
4. Isoheneicosanoyl-CoA + LPA(21:0/0:0) => Coenzyme A + PA(21:0/i-21:0); catalyst: 1-acyl-sn-glycerol-3-phosphate acyltransferase alpha (AGPAT1)
5. PA(21:0/i-21:0) + Water => DG(21:0/i-21:0/0:0) + Phosphate; catalyst: Lipin 1 (LPIN1)
6. Isotetracosanoyl-CoA + DG(21:0/i-21:0/0:0) => Coenzyme A + TG(21:0/i-21:0/i-24:0); catalyst: Diacylglycerol O-acyltransferase 1 (DGAT1)

Linked pathways
Glycolysis via Dihydroxyacetone phosphate

Proteins
Glycerol-3-phosphate dehydrogenase [NAD(+)], cytoplasmic (GPD1, Q5EA88); Dihydroxyacetone phosphate acyltransferase (GNPAT, A4IF87); Lipin 1 (LPIN1, E1BPE8); Diacylglycerol O-acyltransferase 1 (DGAT1, Q8MK44); 1-acyl-sn-glycerol-3-phosphate acyltransferase alpha (AGPAT1, Q95JH2)

Metabolites
Coenzyme A; DG(21:0/i-21:0/0:0); Dihydroxyacetone phosphate; Glycerol 3-phosphate; Heneicosanoyl-CoA; Hydrogen Ion; Isoheneicosanoyl-CoA; Isotetracosanoyl-CoA; LPA(21:0/0:0); NAD; NADH; PA(21:0/i-21:0); Phosphate; TG(21:0/i-21:0/i-24:0); Water